Galactose metabolism in Mycoplasma gallisepticum NC95_13295-2-2P
Subsystem of Path2Models BMID000000142431, a genome-scale metabolic model of Mycoplasma gallisepticum NC95_13295-2-2P. It holds 4 reactions and 1 gene.
The model assigns no subsystems; reactions are grouped by the KEGG pathway of their KEGG reaction, so a group may be only a fragment of its pathway. Arrows are two-way because the pipeline did not curate directions.

- H(+) + D-tagatose 1,6-bisphosphate + ADP <-> ATP + D-tagatofuranose 6-phosphate(2-) in the intracellular. ATP:D-tagatose-6-phosphate 1-phosphotransferase (EC 2.7.1.11, 2.7.1.144, 2.7.1.145, 2.7.1.56), encoded by HFMG95NCA_3592.
- 2 H(+) + D-tagatose 1,6-bisphosphate + CDP <-> CTP(3-) + D-tagatofuranose 6-phosphate(2-) in the intracellular. CTP:D-Tagatose 6-phosphate 1-phosphotransferase (EC 2.7.1.11), encoded by HFMG95NCA_3592.
- 2 H(+) + D-tagatose 1,6-bisphosphate + UDP <-> UTP (3-) + D-tagatofuranose 6-phosphate(2-) in the intracellular. UTP:D-Tagatose 6-phosphate 1-phosphotransferase (EC 2.7.1.11), encoded by HFMG95NCA_3592.
- 2 H(+) + D-tagatose 1,6-bisphosphate + IDP <-> ITP(3-) + D-tagatofuranose 6-phosphate(2-) in the intracellular. ITP:D-Tagatose 6-phosphate 1-phosphotransferase (EC 2.7.1.11), encoded by HFMG95NCA_3592.